A KEGG organism pathway
Organism: Mycobacterium avium subsp. paratuberculosis K-10 (Prokaryotes > Bacteria > Actinomycetota > Mycobacterium)
Projected from a reference pathway through KEGG orthologs, so not all of it need apply to this organism.

[Reaction sequence 1 (genes listed for only part of it)]
1) Phosphoenolpyruvate + D-Erythrose 4-phosphate => 2-Dehydro-3-deoxy-D-arabino-heptonate 7-phosphate. Phosphoenolpyruvate + D-Erythrose 4-phosphate + H2O <=> 2-Dehydro-3-deoxy-D-arabino-heptonate 7-phosphate + Orthophosphate (R01826, EC 2.5.1.54). Catalysed by 3-deoxy-7-phosphoheptulonate synthase: aroG (MAP_1916c).
2) 2-Dehydro-3-deoxy-D-arabino-heptonate 7-phosphate => 3-Dehydroquinate. 2-Dehydro-3-deoxy-D-arabino-heptonate 7-phosphate <=> 3-Dehydroquinate + Orthophosphate (R03083, EC 4.2.3.4). Catalysed by 3-dehydroquinate synthase: aroB (MAP_1093).
3) 3-Dehydroquinate <=> 3-Dehydroshikimate. 3-Dehydroquinate <=> 3-Dehydroshikimate + H2O (R03084, EC 4.2.1.10). Catalysed by 3-dehydroquinate dehydratase II: aroD (MAP_1094).
4) 3-Dehydroshikimate <=> Shikimate. Reaction R02413. No gene is listed for this step.
5) Shikimate => Shikimate 3-phosphate. ATP + Shikimate <=> ADP + Shikimate 3-phosphate (R02412, EC 2.7.1.71). Catalysed by shikimate kinase: aroK (MAP_1092).
6) Shikimate 3-phosphate <=> 5-O-(1-Carboxyvinyl)-3-phosphoshikimate. Phosphoenolpyruvate + Shikimate 3-phosphate <=> Orthophosphate + 5-O-(1-Carboxyvinyl)-3-phosphoshikimate (R03460, EC 2.5.1.19). Catalysed by 3-phosphoshikimate 1-carboxyvinyltransferase: aroA (MAP_3334).
7) 5-O-(1-Carboxyvinyl)-3-phosphoshikimate => Chorismate. 5-O-(1-Carboxyvinyl)-3-phosphoshikimate <=> Chorismate + Orthophosphate (R01714, EC 4.2.3.5). Catalysed by chorismate synthase: aroF (MAP_1091).

[Reaction sequence 2]
1) Chorismate => Anthranilate. Chorismate + Ammonia <=> Anthranilate + Pyruvate + H2O (R00985, EC 4.1.3.27). Catalysed by anthranilate synthase component I: trpE (MAP_1303). Alternatively: Chorismate + L-Glutamine <=> Anthranilate + Pyruvate + L-Glutamate (R00986, EC 4.1.3.27). Catalysed by anthranilate synthase component I: trpE.
2) Anthranilate <=> N-(5-Phospho-D-ribosyl)anthranilate. N-(5-Phospho-D-ribosyl)anthranilate + Diphosphate <=> Anthranilate + 5-Phospho-alpha-D-ribose 1-diphosphate (R01073, EC 2.4.2.18). Catalysed by anthranilate phosphoribosyltransferase: trpD (MAP_1931c).
3) N-(5-Phospho-D-ribosyl)anthranilate <=> 1-(2-Carboxyphenylamino)-1-deoxy-D-ribulose 5-phosphate (R03509, EC 5.3.1.24). Catalysed by phosphoribosyl isomerase A: hisA (MAP_1297).
4) 1-(2-Carboxyphenylamino)-1-deoxy-D-ribulose 5-phosphate <=> Indoleglycerol phosphate. 1-(2-Carboxyphenylamino)-1-deoxy-D-ribulose 5-phosphate <=> Indoleglycerol phosphate + CO2 + H2O (R03508, EC 4.1.1.48). Catalysed by indole-3-glycerol phosphate synthase: trpC (MAP_1305).
5) Indoleglycerol phosphate <=> L-Tryptophan. L-Serine + Indoleglycerol phosphate <=> L-Tryptophan + D-Glyceraldehyde 3-phosphate + H2O (R02722, EC 4.2.1.20). Catalysed by tryptophan synthase alpha chain: trpA (MAP_1307); tryptophan synthase beta chain: trpB (MAP_1306).

[Reaction sequence 3]
1) Chorismate <=> Prephenate (R01715, EC 5.4.99.5). Catalysed by chorismate mutase: MAP_0892c, MAP_1608c.
2) Prephenate => Phenylpyruvate. Prephenate <=> Phenylpyruvate + H2O + CO2 (R01373, EC 4.2.1.51). Catalysed by prephenate dehydratase: pheA (MAP_0193).
3) Phenylpyruvate <=> L-Phenylalanine. L-Phenylalanine + 2-Oxoglutarate <=> Phenylpyruvate + L-Glutamate (R00694, EC 2.6.1.9). Catalysed by histidinol-phosphate aminotransferase: hisC2 (MAP_0252c), hisC (MAP_1294), cobC (MAP_1983c), MAP_4211.

[Reaction sequence 4]
1) Chorismate <=> Prephenate. Reaction R01715 (MAP_0892c, MAP_1608c), as in step 1 of reaction sequence 3.
2) Prephenate <=> 3-(4-Hydroxyphenyl)pyruvate. Prephenate + NAD+ <=> 3-(4-Hydroxyphenyl)pyruvate + CO2 + NADH + H+ (R01728, EC 1.3.1.12). Catalysed by prephenate dehydrogenase: tyrA (MAP_0277c).
3) 3-(4-Hydroxyphenyl)pyruvate <=> L-Tyrosine. L-Tyrosine + 2-Oxoglutarate <=> 3-(4-Hydroxyphenyl)pyruvate + L-Glutamate (R00734, EC 2.6.1.9). Catalysed by histidinol-phosphate aminotransferase: hisC2, hisC, cobC, MAP_4211.

[Further reactions]
L-Arogenate => L-Phenylalanine. L-Arogenate <=> L-Phenylalanine + H2O + CO2 (R00691, EC 4.2.1.51). Catalysed by prephenate dehydratase: pheA.
Indoleglycerol phosphate <=> Indole. Indoleglycerol phosphate <=> Indole + D-Glyceraldehyde 3-phosphate (R02340, EC 4.2.1.20). Catalysed by tryptophan synthase alpha chain: trpA; tryptophan synthase beta chain: trpB.
Indole => L-Tryptophan. L-Serine + Indole <=> L-Tryptophan + H2O (R00674, EC 4.2.1.20). Catalysed by tryptophan synthase alpha chain: trpA; tryptophan synthase beta chain: trpB.

[Compounds on the reference map, across all species]
Phosphoenolpyruvate; L-Tryptophan; L-Phenylalanine; L-Tyrosine; Anthranilate; 5-Phospho-alpha-D-ribose 1-diphosphate; Phenylpyruvate; 3,4-Dihydroxybenzoate; Chorismate; Prephenate; D-Erythrose 4-phosphate; Quinate; D-Fructose 1,6-bisphosphate; L-Aspartate 4-semialdehyde; Indole; Shikimate; 3-Hydroxybenzoate; L-Arogenate; 3-Dehydroquinate; D-Fructose 1-phosphate; 3-(4-Hydroxyphenyl)pyruvate; 5-O-(1-Carboxyvinyl)-3-phosphoshikimate; 1-(2-Carboxyphenylamino)-1-deoxy-D-ribulose 5-phosphate; 3-Dehydroshikimate; Shikimate 3-phosphate; Indoleglycerol phosphate; N-(5-Phospho-D-ribosyl)anthranilate; 2-Dehydro-3-deoxy-D-arabino-heptonate 7-phosphate; 6-Deoxy-5-ketofructose 1-phosphate; 2-Amino-3,7-dideoxy-D-threo-hept-6-ulosonic acid; L-Homophenylalanine; 2-Oxo-4-phenylbutyric acid; 2-Benzylmalic acid; 3-Benzylmalic acid; (4R,5R)-4,5-Dihydroxycyclohexa-1(6),2-diene-1-carboxylate

Name of this pathway: Phenylalanine, tyrosine and tryptophan biosynthesis - Mycobacterium avium subsp. paratuberculosis K-10
KEGG pathway mpa00400
Class: Metabolism > Amino acid metabolism

[Related pathways]
Glycolysis / Gluconeogenesis; Pentose phosphate pathway; Ubiquinone and other terpenoid-quinone biosynthesis; Tyrosine metabolism; Phenylalanine metabolism; Benzoate degradation; Tryptophan metabolism; Carbon fixation by Calvin cycle; Folate biosynthesis; Biosynthesis of siderophore group nonribosomal peptides; Biosynthesis of enediyne antibiotics
